Exchange and demand reactions in an organism or community that the file does not name
Subsystem of SRR9220611.asm1 (Gibbons-Lab/2021_microbiome_course_data), a genome-scale metabolic model of an organism or community that the file does not name. It holds 439 reactions.

Boundary reactions, cytosol, leaves the system: 2-Octaprenyl-6-hydroxyphenol; P-Cresol; 4-Hydroxy-benzyl alcohol; Heme O C49H56FeN4O5; Lipoate (protein bound); Siroheme.

Boundary reactions, extracellular space, both ways: (R)-Propane-1,2-diol; (S)-Propane-1,2-diol; 1,4-alpha-D-glucan; 1,5-Diaminopentane; 2',3'-Cyclic AMP; 2',3'-Cyclic CMP; 2',3'-Cyclic GMP; 2',3'-Cyclic UMP; 2,3-diaminopropionate; 2,5-diketo-D-gluconate; Meso-2,6-Diaminoheptanedioate; 2-Aminoethylphosphonate; 2-Dehydro-3-deoxy-D-gluconate; 2 Hydroxymethyl phenol; N 2 methyl 3 5 dinitrophenyl 4 methyl 3 5 dinitroaniline; D-Glycerate 2-phosphate; 3,4-Dihydroxyphenylacetaldehyde; N N bis 3 5 dinitrotolyl amine; 3 AMP; 3 CMP; Guanosine 3 phosphate; 3 Hydroxy 4 acetylthiobutanoic acid; 3-hydroxycinnamic acid; 3 Hydroxyphenylacetic acid C8H8O3; 3-(3-hydroxy-phenyl)propionate; 3-Methylbutanoic acid; 3-Oxoadipate; 3-Phospho-D-glycerate; 3 UMP; 4-Aminobutanoate; 4-aminobenzoyl-glutamate; 4-Amino-5-hydroxymethyl-2-methylpyrimidine; 4 Hydroxyphenylacetic acid C8H8O3; 4-Hydroxyphenylacetaldehyde; 4-Hydroxyphenylacetate; 4-Hydroxy-L-threonine; 5-Dehydro-D-gluconate; 5'-deoxyribose; 5-Methylthio-5-deoxy-D-ribulose 1-phosphate; 5-Methylthio-D-ribose; 6 Aminopenicillanic acid; 6 acetylthiohexanoic acid; L-alanine-D-glutamate-meso-2,6-diaminoheptanedioate-D-alanine; L-alanine-D-glutamate-meso-2,6-diaminoheptanedioate; L-alanine-D-glutamate; L-alanine-L-glutamate; Acetate; Acetoacetate; Acetaldehyde; N-Acetyl-D-galactosamine 1-phosphate; N-Acetyl-D-galactosamine; N-Acetyl-D-glucosamine 1-phosphate; N-Acetyl-D-glucosamine; N-Acetyl-D-mannosamine; N-Acetylmuramate; N-Acetylneuraminate; Cis-Aconitate; O-Acetyl-L-serine; R Acetoin; Adenine; Adenosine; Agmatine; Aminoimidazole-riboside; 2-Oxoglutarate; Beta-Alanine; Ala L asp L; Ala L glu L; Ala-L-Thr-L; D-Alanine; L-Alanine; Ala-Gln; Ala-His; Ala-Leu; D-Alanyl-D-alanine; L-alanylglycine; L alaninylhistidine; L alaninylleucine; L alaninylthreonine; L alaninyltryptophan; D-Allose; Allantoin; AMP; N-Acetyl-D-glucosamine(anhydrous)N-Acetylmuramic acid; D Arabinose; L-Arabinose; Arbutin; L-Arginine; L-Ascorbate; L-Asparagine; Arsenite; Arsenate; L-Aspartate; Butyrate (n-C4:0); Butanesulfonate; Butanesulfonate; Benzoate; Calcium; L-Carnosine; Cellobiose; Cys Gly; Choline; N,N'-diacetylchitobiose; Citrate; Chloride; CMP; CO2; Carbon monoxide; Co2+; Coprogen; Coprogen unloaded (no Fe(III)); Creatine cytosol; L-Carnitine; Cytosine; Crotonobetaine; Copper; Cu+; Hydrogen cyanide; Cyanate; D-Cysteine; L-Cysteine; Cytidine; Diacetylchitobiose; Deoxyadenosine; DAMP; Decanoate (n-C10:0); DCMP; Deoxycytidine; Dodecanoate (n-C12:0); DGMP; Deoxyguanosine; Dihydroxyacetone; DIMP C10H12N4O7P; Deoxyinosine; Dimethyl sulfide; Dimethyl sulfoxide; Dopamine; Deoxyribose; DTMP; DUMP; Deoxyuridine; 1-deoxy-D-xylulose; Enterochelin; Ethanolamine; Ethanesulfonate; Ethanesulfonate; Ethanol; D-Fructose 6-phosphate; Flavin adenine dinucleotide oxidized; Formaldehyde; Fe2+.

Boundary reactions, extracellular space, both ways: Iron (Fe3+); Fe(III)dicitrate; 2-3-dihydroxybenzoylserine trimer-Fe-III; Ferric 2,3-dihydroxybenzoylserine; Fe(III)hydroxamate; Fe(III)hydoxamate, unloaded; Ferrypyoverdine P putida KT2440 specific; Fe-enterobactin; Generic ferrioxamine-Fe-III; Ferroxamine minus Fe(3); FMN C17H19N4O9P; Folate; Formate; Formamide; D-Fructose; D-Fructuronate; L-Fucose; Fumarate; D-Glucose 1-phosphate; Sn-Glycero-3-phosphocholine; Sn-Glycero-3-phosphoethanolamine; Glycerophosphoglycerol; Sn-Glycero-3-phospho-1-inositol; Glycerophosphoserine; D-Glucose 6-phosphate; Alpha-D-Galactose 1-phosphate; Beta D-Galactose; D-Galactose; D Galactosamine C6H13NO5; D-Galactarate; D-Galactonate; L-Galactonate; D Galactarate; Galactitol; D-Galacturonate; D-Glucosamine 6-phosphate; D-Glucosamine; GDP; D-Glucose; Alpha D-glucose; D-Gluconate; D-Glucarate; D-Glucuronate 1-phosphate; D-Glucuronate; L-Glutamine; L-Glutamate; Beta-1,3/1,4-glucan (Barley, n=4, Glc beta1->3,4 Glc); Beta-1,3/1,4-glucan (Barley, n=6, Glc beta1->3,4 Glc); Gly asn L; Gly asp L; Gly-Cys; Glycine; Gly-Gln; Gly glu L; Gly-Leu; Gly-Met; Gly-Phe; Gly pro L C7H12N2O3; Gly-Tyr; D-Glyceraldehyde; Glycine betaine; Glycerol 2-phosphate; Glycerol 3-phosphate; (R)-Glycerate; Glycerol; Glycolate; L glycinylglutamine; L glycinylglutamate; Glycylglycine; Glycine-glycine-glutamine tripeptide; L Glycinylmethionine; Glycylphenylalanine; L glycinylserine; GMP; Guanosine; Oxidized glutathione; Reduced glutathione; GTP; Guanine; Hydrogen; Hydrogen peroxide; H2O; Hydrogen sulfide; H+; Bicarbonate; Hexadecanoate (n-C16:0); Hexadecenoate (n-C16:1); Hexanesulfonate; L-Histidine; L histidinylglycine; L histidinylhistidine; L-Homoserine; Heptanoate; Hydroquinone; Hexanoate (n-C6:0); Hypoxanthine; Isobutanol; Isocitrate; L-Idonate; L-Isoleucine; IMP; Indole; Myo-Inositol; Inosine; Isethionic acid; Iron bound extracellular staphyloferrin A; Iron bound extracellular staphyloferrin B; Isethionate; Potassium; D-Lactate; L-Lactate; Lactose; L-Leucine; Leucylleucine; Lipoate; Laminaribiose; Linoleic acid (all cis C18:2) n-6; L-Lysine; Lysine-glutamine-glycine tripeptide; L-Lyxose; M-Xylene; Alpha Methyl D glucoside; D-Malate; L-Malate; Maltose; Maltoheptaose; Maltohexaose; Maltopentaose; Maltotriose; Maltotetraose; D-Mannose 6-phosphate; D-Mannose; 2(alpha-D-Mannosyl)-D-glycerate; Beta Methylglucoside; Melibiose; Methanol; Met L ala L C8H16N2O3S; D-Methionine; L-Methionine; 1-O-methyl-Beta-D-glucuronate; L methionine R oxide; L Methionine S oxide; L-methionine-R-sulfoxide; L-Methionine Sulfoxide; Magnesium; Myo-Inositol hexakisphosphate; S-Methyl-L-methionine; Manganese; D-Mannitol; Molybdate.

Boundary reactions, extracellular space, both ways: Methanesulfonate; (2R,4S)-2-methyl-2,3,3,4-tetrahydroxytetrahydrofuran; Nitrous oxide; Nicotinate; Ammonium; NMN; Nitrite; Nitrate; Nitric oxide; Nonanoate; O2; Superoxide anion; Oxaloacetate; Octadecanoate (n-C18:0); Octadecenoate (n-C18:1); Octanoate (n-C8:0); L Ornithine; Ornithine; Orotate; P-methyltoluene; Phenylacetic acid; Phenylacetaldehyde; Phenylethyl alcohol; Phenethylamine; Penicillin G C16H18N2O4S; Pentanesulfonate; Phosphoenolpyruvate; L-Phenylalanine; 10 Phenyldecanoic acid; 7 Phenylheptanoic acid; 6 Phenylhexanoic acid; Protoheme; 9 Phenylnonanoic acid; 8 Phenyloctanoic acid; 5 phenylvaleric acid; Phosphate; (R)-Pantothenate; Propionate (n-C3:0); Propanal; Phosphonate; Diphosphate; Phenylpropanoate; Phosphonate; L-Proline; L-Prolinylglycine; Proline-histidine-glutamine tripeptide; O-Phospho-L-serine; Pseudouridine; Pentanoate; Putrescine; Petroselaidic acid; Pyridoxamine; Pyridoxal; Pyridoxine; Pyoverdine P putida specific; Pyruvate; Quinate; Alpha-D-Ribose 5-phosphate; Raffinose; D-Ribose; Riboflavin C17H20N4O6; L-Rhamnose; N Ribosylnicotinamide; Sulfur; Salmochelin-S4; Salmochelin-S4-Fe-III; Salicin; D-Sorbitol; Selenate; D-Serine; L-Serine; Serine-glutamine-glycine tripeptide; Siroheme; Shikimate; Selenite; Sulfite; Sulfate; Spermidine; Staphyloferrin A; Staphyloferrin B; Succinate; Sucrose; Sulfoacetate; Sulfoacetate; D-Tagatose; D-tartrate; L-tartrate; Taurine; Thiocyanate; Tetrathionate; Tagatose; Thiamin; L-Threonine; L-Threonine O-3-phosphate; Thymine; Thymidine; Trimethylamine; Trimethylamine N-oxide; 2 4 6 Trinitrotoluene; Toluene; Trehalose; L-Tryptophan; Thiosulfate; Tetradecanoate (n-C14:0); Tetradecenoate (n-C14:1); Trithionate; Tyramine; L-Tyrosine; Phosphotyrosine; UDP-N-acetyl-D-glucosamine; Undecaprenyl diphosphate; Undecaprenyl phosphate; UDP-N-acetyl-D-galactosamine; UDPglucose; UDPgalactose; UDP-D-glucuronate; UMP; Uracil; Urate; Urea; Uridine; Vaccenic acid; D Valine; L-Valine; Xanthine; Xanthosine 5'-phosphate; Xanthosine; Xylotriose; D-Xylose; Xylan (4 backbone units, 1 glcur side chain); Xylobiose; L-Xylulose; Zinc.